# Cardiolipin Biosynthesis CL(22:6(4Z,7Z,10Z,13Z,16Z,19Z)/18:2(9Z,12Z)/22:6(4Z,7Z,10Z,13Z,16Z,19Z)/18:1(9Z)) (SMP0243770)

Organism: Homo sapiens
Category: Metabolite Pathway / Metabolic

## Reactions among these elements
1. Dihydroxyacetone phosphate + NADH => Glycerol 3-phosphate + NAD; catalyst: Glycerol-3-phosphate dehydrogenase [NAD(+)], cytoplasmic (GPD1)
2. Docosahexaenoyl-CoA + Glycerol 3-phosphate => Coenzyme A + LysoPA(22:6(4Z,7Z,10Z,13Z,16Z,19Z)/0:0); catalyst: Glycerol-3-phosphate acyltransferase (GPAM)
3. LysoPA(22:6(4Z,7Z,10Z,13Z,16Z,19Z)/0:0) + Linoleoyl-CoA => PA(22:6(4Z,7Z,10Z,13Z,16Z,19Z)/18:2(9Z,12Z)) + Coenzyme A; catalyst: 1-Acyl-sn-glycerol-3-phosphate acyltransferase epsilon (AGPAT5)
4. Cytidine triphosphate + PA(22:6(4Z,7Z,10Z,13Z,16Z,19Z)/18:2(9Z,12Z)) => Pyrophosphate + CDP-DG(22:6(4Z,7Z,10Z,13Z,16Z,19Z)/18:2(9Z,12Z)); catalyst: Phosphatidate cytidylyltransferase 2 (CDS2)
5. CDP-DG(22:6(4Z,7Z,10Z,13Z,16Z,19Z)/18:2(9Z,12Z)) + Glycerol 3-phosphate => PGP(22:6(4Z,7Z,10Z,13Z,16Z,19Z)/18:2(9Z,12Z)) + Cytidine monophosphate; catalyst: CDP-diacylglycerol--glycerol-3-phosphate 3-phosphatidyltransferase, mitochondrial (PGS1)

## Proteins
Glycerol-3-phosphate dehydrogenase [NAD(+)], cytoplasmic (GPD1, P21695); 1-Acyl-sn-glycerol-3-phosphate acyltransferase epsilon (AGPAT5, Q9NUQ2); Phosphatidate cytidylyltransferase 2 (CDS2, O95674); CDP-diacylglycerol--glycerol-3-phosphate 3-phosphatidyltransferase, mitochondrial (PGS1, Q32NB8); Phosphatidylglycerophosphatase and protein-tyrosine phosphatase 1 (PTPMT1, Q8WUK0); Cardiolipin synthase (CRLS1, Q9UJA2); Glycerol-3-phosphate acyltransferase

## Genes in the diagram
GPAM

## Metabolites
CDP-DG(22:6(4Z,7Z,10Z,13Z,16Z,19Z)/18:1(9Z)); CDP-DG(22:6(4Z,7Z,10Z,13Z,16Z,19Z)/18:2(9Z,12Z)); Coenzyme A; Cytidine monophosphate; Cytidine triphosphate; Dihydroxyacetone phosphate; Docosahexaenoyl-CoA; Glycerol 3-phosphate; Hydrogen Ion; Linoleoyl-CoA; LysoPA(22:6(4Z,7Z,10Z,13Z,16Z,19Z)/0:0); NAD; NADH; PA(22:6(4Z,7Z,10Z,13Z,16Z,19Z)/18:2(9Z,12Z)); PG(16:0/16:0); PGP(22:6(4Z,7Z,10Z,13Z,16Z,19Z)/18:2(9Z,12Z)); Phosphate; Pyrophosphate; Water

## Description
Cardiolipin (CL) is an important component of the inner mitochondrial membrane where it constitutes about 20% of the total lipid composition. It is essential for the optimal function of numerous enzymes that are involved in mitochondrial energy metabolism (Wikipedia). Cardiolipin biosynthesis occurs mainly in the mitochondria, but there also exists an alternative synthesis route for CDP-diacylglycerol that takes place in the endoplasmic reticulum. This second route may supplement this pathway. All membrane-localized enzymes are coloured dark green in the image. First, dihydroxyacetone phosphate (or glycerone phosphate) from glycolysis is used by the cytosolic enzyme glycerol-3-phosphate dehydrogenase [NAD(+)] to synthesize sn-glycerol 3-phosphate. Second, the mitochondrial outer membrane enzyme glycerol-3-phosphate acyltransferase esterifies an acyl-group to the sn-1 position of sn-glycerol 3-phosphate to form 1-acyl-sn-glycerol 3-phosphate (lysophosphatidic acid or LPA). Third, the enzyme 1-acyl-sn-glycerol-3-phosphate acyltransferase converts LPA into phosphatidic acid (PA or 1,2-diacyl-sn-glycerol 3-phosphate) by esterifying an acyl-group to the sn-2 position of the glycerol backbone. PA is then transferred to the inner mitochondrial membrane to continue cardiolipin synthesis. Fourth, magnesium-dependent phosphatidate cytidylyltransferase catalyzes the conversion of PA into CDP-diacylglycerol. Fifth, CDP-diacylglycerol--glycerol-3-phosphate 3-phosphatidyltransferase synthesizes phosphatidylglycerophosphate (PGP). Sixth, phosphatidylglycerophosphatase and protein-tyrosine phosphatase dephosphorylates PGP to form phosphatidylglycerol (PG). Last, cardiolipin synthase catalyzes the synthesis of cardiolipin by transferring a phosphatidyl group from a second CDP-diacylglycerol to PG. It requires a divalent metal cation cofactor.

## References
PMID 16678169, PMID 21173190, PMID 22409430, PMID 18238778, PMID 16460752, PMID 24549054, PMID 7772607, PMID 14702039, PMID 17974005